One subsystem of Aliivibrio_sp_A11_bc57_testmultiplegenomes (TheMEMOLab/SalmonMicrobialGenomeAtlas_SMGA), a genome-scale metabolic model of an organism or community that the file does not name: 11 reactions and 11 genes.
The model file names no subsystems; reactions are grouped by the subsystem or pathway that their identifiers have in BiGG, VMH, KEGG or MetaCyc, so a group may be only a fragment of its pathway.

1. 2R 3S 3 methylmalate NAD plus oxidoreductase, EC 1.1.1.85
   CO2 + NADH + 2-Oxobutanoate <=> NAD+ + D-erythro-3-Methylmalate  (cytosol)
   Genes: Aliivibrio_sp._A11_bc57__testmultiplegenomes.RAST.CDS.1983

2. L Valine pyruvate aminotransferase, EC 2.6.1.66
   Pyruvate + L-Valine <=> L-Alanine + 3-Methyl-2-oxobutanoate  (cytosol)
   Genes: Aliivibrio_sp._A11_bc57__testmultiplegenomes.RAST.CDS.2245

3. acetyl CoA 3 methyl 2 oxobutanoate C acetyltransferase thioester hydrolysing carboxymethyl forming, EC 2.3.3.13, 4.1.3.12
   H2O + Acetyl-CoA + 3-Methyl-2-oxobutanoate => H+ + CoA + 3-Carboxy-3-hydroxy-4-methylpentanoate  (cytosol)
   Genes: Aliivibrio_sp._A11_bc57__testmultiplegenomes.RAST.CDS.1982

4. 2 Isopropylmalate hydro lyase, EC 4.2.1.33
   3-Carboxy-3-hydroxy-4-methylpentanoate <=> H2O + 2-Isopropylmaleate  (cytosol)
   Genes: Aliivibrio_sp._A11_bc57__testmultiplegenomes.RAST.CDS.1985 or (Aliivibrio_sp._A11_bc57__testmultiplegenomes.RAST.CDS.1985 and Aliivibrio_sp._A11_bc57__testmultiplegenomes.RAST.CDS.1984) or Aliivibrio_sp._A11_bc57__testmultiplegenomes.RAST.CDS.1984

5. 3 Isopropylmalate hydro lyase, EC 4.2.1.33
   3-Carboxy-2-hydroxy-4-methylpentanoate <=> H2O + 2-Isopropylmaleate  (cytosol)
   Genes: Aliivibrio_sp._A11_bc57__testmultiplegenomes.RAST.CDS.1985 or (Aliivibrio_sp._A11_bc57__testmultiplegenomes.RAST.CDS.1985 and Aliivibrio_sp._A11_bc57__testmultiplegenomes.RAST.CDS.1984) or Aliivibrio_sp._A11_bc57__testmultiplegenomes.RAST.CDS.1984

6. 3 Isopropylmalate NAD plus oxidoreductase, EC 1.1.1.85
   NAD+ + 3-Carboxy-2-hydroxy-4-methylpentanoate <=> H+ + NADH + 3-Carboxy-4-methyl-2-oxopentanoate  (cytosol)
   Genes: Aliivibrio_sp._A11_bc57__testmultiplegenomes.RAST.CDS.1983

7. R01652
   H+ + 3-Carboxy-4-methyl-2-oxopentanoate => CO2 + 4-Methyl-2-oxopentanoate  (cytosol)
   Genes: unknown gene

8. 2 3 Dihydroxy 3 methylbutanoate NADP plus oxidoreductase isomerizing, EC 1.1.1.86
   NADP+ + (R)-2,3-Dihydroxy-3-methylbutanoate <=> H+ + NADPH + 2-Oxo-3-hydroxyisovalerate  (cytosol)
   Genes: Aliivibrio_sp._A11_bc57__testmultiplegenomes.RAST.CDS.2305

9. 2 3 Dihydroxy 3 methylpentanoate NADP plus oxidoreductase isomerizing, EC 1.1.1.86
   NADP+ + (R)-2,3-Dihydroxy-3-methylpentanoate <=> H+ + NADPH + (R)-3-Hydroxy-3-methyl-2-oxopentanoate  (cytosol)
   Genes: Aliivibrio_sp._A11_bc57__testmultiplegenomes.RAST.CDS.2305

10. 2 3 Dihydroxy 3 methylpentanoate hydro lyase, EC 4.2.1.9
   (R)-2,3-Dihydroxy-3-methylpentanoate => H2O + (S)-3-Methyl-2-oxopentanoate  (cytosol)
   Genes: Aliivibrio_sp._A11_bc57__testmultiplegenomes.RAST.CDS.2276

11. pyruvate 2 oxobutanoate acetaldehydetransferase decarboxylating, EC 2.2.1.6
   H+ + Pyruvate + 2-Oxobutanoate => CO2 + (S)-2-Aceto-2-hydroxybutanoate  (cytosol)
   Genes: (Aliivibrio_sp._A11_bc57__testmultiplegenomes.RAST.CDS.2278 or Aliivibrio_sp._A11_bc57__testmultiplegenomes.RAST.CDS.2554) or (Aliivibrio_sp._A11_bc57__testmultiplegenomes.RAST.CDS.2555 or Aliivibrio_sp._A11_bc57__testmultiplegenomes.RAST.CDS.2277)

Subsystem: Valine, leucine and isoleucine biosynthesis